D-glucarate degradation I in an organism or community that the file does not name
Subsystem of ecoli_k12_genome (kshitijtandon/fisabio-gapseq-workshop), a genome-scale metabolic model of an organism or community that the file does not name. It holds 7 reactions and 8 genes.

1. D-Glucarate hydro-lyase, EC 4.2.1.40
   D-Glucarate → H2O + 5-Dehydro-4-deoxy-D-glucarate  (cytosol)
   Genes: NP_417267.1 or NP_417268.1

2. 5-Dehydro-4-deoxy-D-glucarate tartronate-semialdehyde-lyase, EC 4.1.2.20
   5-Dehydro-4-deoxy-D-glucarate ⇌ Pyruvate + Tartronate semialdehyde  (cytosol)
   Genes: NP_416748.1 or NP_417595.1

3. rxn02346, EC 4.1.2.20
   Pyruvate + Tartronate semialdehyde ⇌ 2-Dehydro-3-deoxy-D-glucarate  (cytosol)
   Genes: NP_416748.1 or NP_417595.1

4. (R)-Glycerate:NAD+ oxidoreductase, EC 1.1.1.60
   H+ + Tartronate semialdehyde + NADH → NAD + Glycerate  (cytosol)
   Genes: NP_415042.1 or NP_417594.3

5. ATP:(R)-glycerate 2-phosphotransferase, EC 2.7.1.165
   ATP + Glycerate → H+ + ADP + 2-Phospho-D-glycerate  (cytosol)
   Genes: NP_415047.1 or NP_417593.4

6. (R)-Glycerate:NADP+ oxidoreductase, EC 1.1.1.60
   H+ + Tartronate semialdehyde + NADPH → NADP + Glycerate  (cytosol)
   Genes: NP_415042.1 or NP_417594.3

7. D-glucarate hydro-lyase, EC 4.2.1.40
   D-Glucarate → H2O + 2-Dehydro-3-deoxy-D-glucarate  (cytosol)
   Genes: NP_417267.1 or NP_417268.1

Genes: NP_415042.1, NP_417594.3, NP_417267.1, NP_417268.1, NP_416748.1, NP_417595.1, NP_415047.1, NP_417593.4